One subsystem of Staphylococcus aureus subsp. aureus COL SEED model (ModelSEED/ProjectNotebooks), a genome-scale metabolic model of Staphylococcus aureus subsp. aureus COL: 33 reactions and 12 genes.

reaction | equation | compartment | EC | gene rule | PMID
(3R)-3-Hydroxybutanoyl-[acyl-carrier-protein] hydro-lyase | (R)-3-Hydroxydecanoyl-[acyl-carrier protein] ⇌ H2O + (2E)-Decenoyl-[acp] | cytosol | 2.3.1.85 | peg.2069 | -
Decanoyl-[acyl-carrier protein]:malonyl-CoA | NADH + H+ + (2E)-Decenoyl-[acp] → NAD + Decanoyl-ACP | cytosol | 1.3.1.9 | peg.1186 | -
Decanoyl-[acyl-carrier protein]:malonyl-[acyl-carrier-protein] | H+ + Decanoyl-ACP + Malonyl-acyl-carrierprotein- → CO2 + 3-oxododecanoyl-acp + ACP | cytosol | 2.3.1.41 | peg.1138 and peg.1139 | -
(3R)-3-Hydroxydodecanoyl-[acyl-carrier-protein]:NADP+ oxidoreductase | NADP + D-3-Hydroxydodecanoyl-[acp] ⇌ NADPH + H+ + 3-oxododecanoyl-acp | cytosol | 1.1.1.100 | peg.1670 | -
acetyl-CoA:[acyl-carrier-protein] S-acetyltransferase | Acetyl-CoA + ACP ⇌ CoA + Acetyl-ACP | cytosol | 2.3.1.38 | peg.1138 and peg.1139 | -
Acyl-[acyl-carrier-protein]:malonyl-[acyl-carrier-protein] | H+ + Malonyl-acyl-carrierprotein- + Acetyl-ACP → CO2 + Acetoacetyl-ACP + ACP | cytosol | 2.3.1.41 | peg.1138 and peg.1139 | -
(3R)-3-Hydroxybutanoyl-[acyl-carrier protein]:NADP+ oxidoreductase | NADP + (R)-3-Hydroxybutanoyl-[acyl-carrier protein] ⇌ NADPH + H+ + Acetoacetyl-ACP | cytosol | 1.1.1.100 | peg.1670 | -
CoA:apo-[acyl-carrier-protein] pantetheinephosphotransferase | CoA + apo-ACP ⇌ Adenosine 3-5-bisphosphate + ACP | cytosol | 2.7.8.7 | peg.2041 | -
malonyl-ACP:[acyl-carrier-protein] transferase | Malonyl-CoA + ACP ⇌ CoA + Malonyl-acyl-carrierprotein- | cytosol | 2.3.1.0 | peg.1669 | -
butyryl-[acyl-carrier protein]:malonyl-[acyl-carrier-protein] | H+ + Butyryl-ACP + Malonyl-acyl-carrierprotein- → CO2 + 3-Oxohexanoyl-[acp] + ACP | cytosol | 2.3.1.41 | peg.1138 and peg.1139 | -
(3R)-3-Hydroxyhexanoyl-[acyl-carrier-protein]:NADP+ oxidoreductase | NADP + D-3-Hydroxyhexanoyl-[acp] ⇌ NADPH + H+ + 3-Oxohexanoyl-[acp] | cytosol | 1.1.1.100 | peg.1670 | -
Tetradecanoyl-[acyl-carrier protein]:malonyl-[acyl-carrier-protein] | H+ + Myristoyl-ACP + Malonyl-acyl-carrierprotein- → CO2 + 3-oxohexadecanoyl-acp + ACP | cytosol | 2.3.1.41 | peg.1138 and peg.1139 | -
(3R)-3-Hydroxypalmitoyl-[acyl-carrier-protein]:NADP+ oxidoreductase | NADP + R-3-hydroxypalmitoyl-acyl-carrierprotein- ⇌ NADPH + H+ + 3-oxohexadecanoyl-acp | cytosol | 1.1.1.100 | peg.1670 | -
hexanoyl-[acyl-carrier protein]:malonyl-[acyl-carrier-protein] | H+ + Hexanoyl-ACP + Malonyl-acyl-carrierprotein- → CO2 + 3-oxooctanoyl-acp + ACP | cytosol | 2.3.1.41 | peg.1138 and peg.1139 | -
(3R)-3-Hydroxyoctanoyl-[acyl-carrier-protein]:NADP+ oxidoreductase | NADP + (R)-3-Hydroxyoctanoyl-[acyl-carrier protein] ⇌ NADPH + H+ + 3-oxooctanoyl-acp | cytosol | 1.1.1.100 | peg.1670 | -
dodecanoyl-[acyl-carrier-protein]:malonyl-[acyl-carrier-protein] | H+ + Dodecanoyl-ACP + Malonyl-acyl-carrierprotein- → CO2 + 3-oxotetradecanoyl-acp + ACP | cytosol | 2.3.1.41 | peg.1138 and peg.1139 | -
(3R)-3-Hydroxytetradecanoyl-[acyl-carrier-protein]:NADP+ | NADP + HMA ⇌ NADPH + H+ + 3-oxotetradecanoyl-acp | cytosol | 1.1.1.100 | peg.1670 | -
Octanoyl-[acyl-carrier protein]:malonyl-[acyl-carrier-protein] | H+ + Octanoyl-ACP + Malonyl-acyl-carrierprotein- → CO2 + 3-oxodecanoyl-acp + ACP | cytosol | 2.3.1.41 | peg.1138 and peg.1139 | -
(3R)-3-Hydroxydecanoyl-[acyl-carrier-protein]:NADP+ oxidoreductase | NADP + (R)-3-Hydroxydecanoyl-[acyl-carrier protein] ⇌ NADPH + H+ + 3-oxodecanoyl-acp | cytosol | 1.1.1.100 | peg.1670 | -
(3R)-3-Hydroxybutanoyl-[acyl-carrier-protein] hydro-lyase | D-3-Hydroxyhexanoyl-[acp] ⇌ H2O + (2E)-Hexenoyl-[acp] | cytosol | 2.3.1.85 | peg.2069 | -
Hexanoyl-[acyl-carrier protein]:malonyl-CoA | NADH + H+ + (2E)-Hexenoyl-[acp] → NAD + Hexanoyl-ACP | cytosol | 1.3.1.9 | peg.1186 | -
(3R)-3-Hydroxypalmitoyl-[acyl-carrier-protein] hydro-lyase | HMA ⇌ H2O + (2E)-Tetradecenoyl-[acp] | cytosol | 2.3.1.85 | peg.2069 | -
Tetradecanoyl-[acyl-carrier protein]:malonyl-CoA | NADH + H+ + (2E)-Tetradecenoyl-[acp] → NAD + Myristoyl-ACP | cytosol | 1.3.1.9 | peg.1186 | -
(3R)-3-Hydroxybutanoyl-[acyl-carrier-protein] hydro-lyase | (R)-3-Hydroxyoctanoyl-[acyl-carrier protein] ⇌ H2O + (2E)-Octenoyl-[acp] | cytosol | 2.3.1.85 | peg.2069 | -
Octanoyl-[acyl-carrier protein]:malonyl-CoA | NADH + H+ + (2E)-Octenoyl-[acp] → NAD + Octanoyl-ACP | cytosol | 1.3.1.9 | peg.1186 | -
(3R)-3-Hydroxypalmitoyl-[acyl-carrier-protein] hydro-lyase | R-3-hydroxypalmitoyl-acyl-carrierprotein- ⇌ H2O + (2E)-Hexadecenoyl-[acp] | cytosol | 2.3.1.85 | peg.2069 | -
Hexadecanoyl-[acyl-carrier protein]:malonyl-CoA | NADH + H+ + (2E)-Hexadecenoyl-[acp] → NAD + hexadecanoyl-acp | cytosol | 1.3.1.9 | peg.1186 | -
(3R)-3-Hydroxybutanoyl-[acyl-carrier-protein] hydro-lyase | (R)-3-Hydroxybutanoyl-[acyl-carrier protein] ⇌ H2O + But-2-enoyl-[acyl-carrier protein] | cytosol | 4.2.1.58 | peg.2069 | -
Butyryl-[acyl-carrier protein]:malonyl-CoA | NADH + H+ + But-2-enoyl-[acyl-carrier protein] → NAD + Butyryl-ACP | cytosol | 1.3.1.9 | peg.1186 | -
(3R)-3-Hydroxybutanoyl-[acyl-carrier-protein] hydro-lyase | D-3-Hydroxydodecanoyl-[acp] ⇌ H2O + (2E)-Dodecenoyl-[acp] | cytosol | 2.3.1.85 | peg.2069 | -
Dodecanoyl-[acyl-carrier protein]:malonyl-CoA | NADH + H+ + (2E)-Dodecenoyl-[acp] → NAD + Dodecanoyl-ACP | cytosol | 1.3.1.9 | peg.1186 | -
Acetyl-CoA:carbon-dioxide ligase (ADP-forming) | Acetyl-CoA + Carboxybiotin-carboxyl-carrier protein ⇌ Malonyl-CoA + Holo-[carboxylase] | cytosol | 6.4.1.2 | peg.416 and peg.417 | -
biotin-carboxyl-carrier-protein:carbon-dioxide ligase (ADP-forming) | ATP + H2CO3 + Holo-[carboxylase] ⇌ ADP + Phosphate + H+ + Carboxybiotin-carboxyl-carrier protein | cytosol | 6.3.4.14 | peg.1166 and peg.1167 and peg.1726 | -

Genes: peg.1186, peg.2069, peg.1670, peg.1138, peg.1139, peg.416, peg.417, peg.2041, peg.1166, peg.1167, peg.1726, peg.1669

Subsystem: Fatty Acid Biosynthesis FASII